glucosylglycerol biosynthesis in an organism or community that the file does not name
Subsystem of Cecum.out.p_ctg.gfa.seq.fa.len.circular.fa.009 (ParkinsonLab/ChickenGIT_modeling), a genome-scale metabolic model of an organism or community that the file does not name. It holds 7 reactions and 2 genes.

1. sn-Glycerol-3-phosphate:NAD+ 2-oxidoreductase, EC 1.1.1.8
   H+ + NADH + Glycerone-phosphate → NAD + Glycerol-3-phosphate  (cytosol)
   Genes: Cecum_out_p_ctg_gfa_seq_fa_len_circular__49964_48984

2. sn-Glycerol-3-phosphate:NADP+ 2-oxidoreductase, EC 1.1.1.94
   H+ + NADPH + Glycerone-phosphate → NADP + Glycerol-3-phosphate  (cytosol)
   Genes: Cecum_out_p_ctg_gfa_seq_fa_len_circular__49964_48984

3. alpha-D-Glucose 1-phosphate 1,6-phosphomutase, EC 5.4.2.2, 2.7.5.1
   Glucose-1-phosphate ⇌ D-glucose-6-phosphate  (cytosol)
   Genes: Cecum_out_p_ctg_gfa_seq_fa_len_circular__791400_789838

4. D-Ribose 1,5-phosphomutase, EC 5.4.2.2, 2.7.5.1
   Ribose 1-phosphate ⇌ ribose-5-phosphate  (cytosol)
   Genes: Cecum_out_p_ctg_gfa_seq_fa_len_circular__791400_789838

5. alpha-D-Hexose 1-phosphate 1,6-phosphomutase, EC 5.4.2.2, 2.7.5.1
   alpha-D-Hexose 1-phosphate ⇌ alpha-D-Hexose 6-phosphate  (cytosol)
   Genes: Cecum_out_p_ctg_gfa_seq_fa_len_circular__791400_789838

6. alpha-D-glucose 1,6-phosphomutase, EC 5.4.2.2, 2.7.5.1
   Glucose-1-phosphate ⇌ beta-D-Glucose 6-phosphate  (cytosol)
   Genes: Cecum_out_p_ctg_gfa_seq_fa_len_circular__791400_789838

7. D-Ribose 1,5-phosphomutase, EC 5.4.2.2, 2.7.5.1
   Ribose 1-phosphate ⇌ alpha-D-Ribose 5-phosphate  (cytosol)
   Genes: Cecum_out_p_ctg_gfa_seq_fa_len_circular__791400_789838

Genes: Cecum_out_p_ctg_gfa_seq_fa_len_circular__49964_48984, Cecum_out_p_ctg_gfa_seq_fa_len_circular__791400_789838